Phospholipid Biosynthesis CL(14:1(9Z)/14:1(9Z)/16:0/28:0) (PW759870)

Organism: Escherichia coli
Category: Metabolic

Description
Phospholipids are membrane components in E. coli. The major phospholipids of E. coli are phosphatidylethanolamine, phosphatidylglycerol and cardiolipin. All phospholipids contain sn-glycerol-3-phosphate esterified with fatty acids at the sn-1 and sn-2 positions. The reaction starts from a glycerone phosphate (dihydroxyacetone phosphate) produced in glycolysis. The glycerone phosphate is transformed to a sn-glycerol 3-phosphate (glycerol 3 phosphate) by NADPH driven glycerol-3-phosphate dehydrogenase. Sn-glycerol 3-phosphate is transformed to a 1-acyl-sn-glycerol 3-phosphate(1-oleyl-2-lyso-phosphatidate , 1-palmitoylglycerol 3-phosphate , 1-stearoyl-sn-glycerol 3-phosphate). This can be achieve by a sn-glycerol-3-phosphate 1-0-acyltransferase that interacts either with a long-chain acyl-CoA or with an acyl-[acp]. The 1-acyl-sn-glycerol 3-phosphate is transformed into a 1,2-diacyl-sn-glycerol 3-phosphate through a 1-acylglycerol-3-phosphate O-acyltransferase. This compound is then converted into a CPD-diacylglycerol through a CTP (phosphatidate cytididyltransferase. CPD-diacylglycerol can be transformed either to a L-1-phosphatidylserine or a L-1-phosphatidylglycerol-phosphate through a phosphatidylserine synthase or a phosphatidylglycerophosphate synthase respectively. The L-1-phosphatidylserine transforms into L-1-phosphatidylethanolamine through a phosphatidylserine decarboxylase, o the other hand L-1-phosphatidylglycerol-phosphate gets transformed into a L-1-phosphatidyl-glycerol through a phosphatidylglycerophosphatase. These 2 products combines produce a cardiolipin and a ethanolamine. The L-1 phosphatidyl-glycerol can also interact with cardiolipin synthase resulting in a glycerol and a cardiolipin.

References
PMID 26443744